Maribacter_algarum (AuReMe/HoloInteract): 3-hydroxypropanoate/4-hydroxybutanate cycle
Organism: Maribacter algarum (ex Zhang et al. 2020)
7 reactions and 11 genes.

1. acetyl-CoA C-acyltransferase (ACETYL-COA-ACETYLTRANSFER-RXN)
   2 acetyl-CoA <=> acetoacetyl-CoA + CoA  (cytosol)
   Genes: (FEE95_RS14485) or (FEE95_RS17725)

2. methylmalonyl-CoA epimerase (METHYLMALONYL-COA-EPIM-RXN)
   (R)-methylmalonyl-CoA <=> (S)-methylmalonyl-CoA  (cytosol)
   Genes: FEE95_RS06275

3. acyl-CoA carboxylase subunit beta (PROPIONYL-COA-CARBOXY-RXN)
   ATP + propanoyl-CoA + hydrogencarbonate <=> H+ + (S)-methylmalonyl-CoA + phosphate + ADP  (cytosol)
   Genes: (FEE95_RS03990) or (FEE95_RS10925)

4. methylmalonyl-CoA mutase (METHYLMALONYL-COA-MUT-RXN)
   (R)-methylmalonyl-CoA <=> succinyl-CoA  (cytosol)
   Genes: (FEE95_RS03980) or (FEE95_RS03985)

5. carbonate dehydratase (RXN0-5224)
   hydrogencarbonate + H+ <=> CO2 + H2O  (cytosol)
   Genes: FEE95_RS06975

6. acetyl-CoA carboxylase biotin carboxylase subunit (BIOTIN-CARBOXYL-RXN)
   hydrogencarbonate + a [biotin carboxyl-carrier-protein dimer]-N6-biotinyl-L-lysine + ATP => phosphate + a [carboxyl-carrier protein dimer]-N6-carboxybiotinyl-L-lysine + ADP + H+  (cytosol)
   Genes: (FEE95_RS03995) or (FEE95_RS06530)

7. acetyl-CoA carboxylase, carboxyltransferase subunit beta (RXN0-5055)
   acetyl-CoA + a [carboxyl-carrier protein dimer]-N6-carboxybiotinyl-L-lysine => malonyl-CoA + a [biotin carboxyl-carrier-protein dimer]-N6-biotinyl-L-lysine  (cytosol)
   Genes: FEE95_RS16250